One subsystem of Path2Models BMID000000141316, a genome-scale metabolic model of Vibrio vulnificus (strain YJ016): 33 reactions and 26 genes.
The model assigns no subsystems; reactions are grouped by the KEGG pathway of their KEGG reaction, so a group may be only a fragment of its pathway. Arrows are two-way because the pipeline did not curate directions.

reaction | equation | compartment | EC | gene rule | PMID
Palmitoyl-CoA:oxygen 2-oxidoreductase | H(+) + palmitoyl-CoA + FAD <-> H(+) + FADH2 + (E)-hexadec-2-enoyl-CoA | intracellular | 1.3.3.6, 1.3.8.7, 1.3.8.8, 1.3.8.9, 1.3.99.-, 1.3.99.13, 1.3.99.3 | VV2519 | -
(S)-3-Hydroxyhexadecanoyl-CoA hydro-lyase | H2O + (E)-hexadec-2-enoyl-CoA <-> (S)-3-hydroxypalmitoyl-CoA | intracellular | 4.2.1.17, 4.2.1.74 | VV0029 or VV2440 | -
(S)-3-Hydroxyhexadecanoyl-CoA:NAD+ oxidoreductase | H(+) + NADH(2-) + 3-oxopalmitoyl-CoA(4-) <-> NAD(+) + (S)-3-hydroxypalmitoyl-CoA | intracellular | 1.1.1.211, 1.1.1.35 | VV0029 or VV2440 | -
(S)-3-Hydroxybutanoyl-CoA:NAD+ oxidoreductase | H(+) + NADH(2-) + acetoacetyl-CoA(4-) <-> (S)-3-hydroxybutanoyl-CoA(4-) + NAD(+) | intracellular | 1.1.1.157, 1.1.1.211, 1.1.1.35 | VV0029 or VV2440 | -
(S)-3-Hydroxybutanoyl-CoA hydro-lyase | H2O + crotonoyl-CoA(4-) <-> (S)-3-hydroxybutanoyl-CoA(4-) | intracellular | 4.2.1.-, 4.2.1.116, 4.2.1.17, 4.2.1.55 | VV0029 or VV2440 | -
(S)-3-Hydroxybutanoyl-CoA 3-epimerase | (R)-3-hydroxybutanoyl-CoA(4-) <-> (S)-3-hydroxybutanoyl-CoA(4-) | intracellular | 5.1.2.3 | VV0029 or VV2440 | -
(S)-hydroxyhexanoyl-CoA:NAD+ oxidoreductase | H(+) + NADH(2-) + 3-oxohexanoyl-CoA <-> (S)-3-hydroxyhexanoyl-CoA + NAD(+) | intracellular | 1.1.1.211, 1.1.1.35 | VV0029 or VV2440 | -
(S)-Hydroxyhexanoyl-CoA hydro-lyase | H2O + trans-hex-2-enoyl-CoA <-> (S)-3-hydroxyhexanoyl-CoA | intracellular | 4.2.1.-, 4.2.1.17, 4.2.1.74 | VV0029 or VV2440 | -
(S)-hydroxyoctanoyl-CoA:NAD+ oxidoreductase | H(+) + NADH(2-) + 3-oxooctanoyl-CoA <-> (S)-3-hydroxyoctanoyl-CoA + NAD(+) | intracellular | 1.1.1.211, 1.1.1.35 | VV0029 or VV2440 | -
(S)-Hydroxyoctanoyl-CoA hydro-lyase | H2O + trans-oct-2-enoyl-CoA <-> (S)-3-hydroxyoctanoyl-CoA | intracellular | 4.2.1.17, 4.2.1.74 | VV0029 or VV2440 | -
(S)-hydroxydecanoyl-CoA:NAD+ oxidoreductase | H(+) + NADH(2-) + 3-oxodecanoyl-CoA <-> (S)-3-hydroxydecanoyl-CoA + NAD(+) | intracellular | 1.1.1.211, 1.1.1.35 | VV0029 or VV2440 | -
(S)-Hydroxydecanoyl-CoA hydro-lyase | H2O + trans-dec-2-enoyl-CoA <-> (S)-3-hydroxydecanoyl-CoA | intracellular | 4.2.1.17, 4.2.1.74 | VV0029 or VV2440 | -
(S)-3-hydroxydodecanoyl-CoA:NAD+ oxidoreductase | H(+) + NADH(2-) + 3-oxolauroyl-CoA <-> (S)-3-hydroxylauroyl-CoA + NAD(+) | intracellular | 1.1.1.211, 1.1.1.35 | VV0029 or VV2440 | -
(S)-3-Hydroxydodecanoyl-CoA hydro-lyase | H2O + trans-dodec-2-enoyl-CoA(4-) <-> (S)-3-hydroxylauroyl-CoA | intracellular | 4.2.1.17, 4.2.1.74 | VV0029 or VV2440 | -
primary_alcohol:NAD+ oxidoreductase | H(+) + NADH(2-) + aldehyde <-> NAD(+) + a primary alcohol | intracellular | 1.1.1.1, 1.1.1.71 | VV0841 or VV1175 or VV2175 or VVA0527 or MetaCyc_GJ9W_3921_MONOMER or MetaCyc_GJ9W_1225_MONOMER or MetaCyc_GJ9W_1495_MONOMER or MetaCyc_GJ9W_2232_MONOMER | -
(S)-3-Hydroxytetradecanoyl-CoA:NAD+ oxidoreductase | H(+) + NADH(2-) + 3-oxotetradecanoyl-CoA <-> (S)-3-hydroxytetradecanoyl-CoA + NAD(+) | intracellular | 1.1.1.211, 1.1.1.35 | VV0029 or VV2440 | -
(S)-3-Hydroxytetradecanoyl-CoA hydro-lyase | H2O + trans-tetradec-2-enoyl-CoA <-> (S)-3-hydroxytetradecanoyl-CoA | intracellular | 4.2.1.17, 4.2.1.74 | VV0029 or VV2440 | -
Aldehyde:NAD+ oxidoreductase | H2O + aldehyde + NAD(+) <-> 2 H(+) + NADH(2-) + fatty acid anion | intracellular | 1.2.1.3, 1.2.1.5 | VVA1341 or MetaCyc_GJ9W_3480_MONOMER or MetaCyc_GJ9W_3953_MONOMER or MetaCyc_GJ9W_4438_MONOMER or MetaCyc_GJ9W_4741_MONOMER or MetaCyc_GJ9W_1629_MONOMER or MetaCyc_GJ9W_1642_MONOMER or MetaCyc_GJ9W_1646_MONOMER or MetaCyc_GJ9W_2354_MONOMER | -
Decanoyl-CoA:(acceptor) 2,3-oxidoreductase | H(+) + FADH2 + trans-dec-2-enoyl-CoA <-> H(+) + decanoyl-CoA + FAD | intracellular | 1.3.3.6, 1.3.8.7, 1.3.8.8, 1.3.99.-, 1.3.99.13, 1.3.99.3 | VV2519 | -
Decanoyl-CoA:acetyl-CoA C-acyltransferase | CoA + 3-oxolauroyl-CoA <-> acetyl-CoA(4-) + decanoyl-CoA | intracellular | 2.3.1.155, 2.3.1.16, 2.3.1.9 | VV0028 or VV2441 | -
butanoyl-CoA:acetyl-CoA C-butanoyltransferase | CoA + 3-oxohexanoyl-CoA <-> acetyl-CoA(4-) + butanoyl-CoA | intracellular | 2.3.1.155, 2.3.1.16, 2.3.1.9 | VVA1043 or VVA1210 or VV0028 or VV2441 | -
Hexanoyl-CoA:acetyl-CoA C-acyltransferase | CoA + 3-oxooctanoyl-CoA <-> acetyl-CoA(4-) + hexanoyl-CoA | intracellular | 2.3.1.155, 2.3.1.16, 2.3.1.9 | VV0028 or VV2441 | -
Octanoyl-CoA:acetyl-CoA C-acyltransferase | CoA + 3-oxodecanoyl-CoA <-> acetyl-CoA(4-) + octanoyl-CoA(4-) | intracellular | 2.3.1.155, 2.3.1.16, 2.3.1.9 | VV0028 or VV2441 | -
Lauroyl-CoA:acetyl-CoA C-acyltransferase | CoA + 3-oxotetradecanoyl-CoA <-> acetyl-CoA(4-) + lauroyl-CoA(4-) | intracellular | 2.3.1.155, 2.3.1.16, 2.3.1.9 | VV0028 or VV2441 | -
myristoyl-CoA:acetylCoA C-myristoyltransferase | CoA + 3-oxopalmitoyl-CoA(4-) <-> acetyl-CoA(4-) + myristoyl-CoA(4-) | intracellular | 2.3.1.155, 2.3.1.16, 2.3.1.9 | VV0028 or VV2441 | -
Acetyl-CoA:acetyl-CoA C-acetyltransferase | CoA + acetoacetyl-CoA(4-) <-> 2 acetyl-CoA(4-) | intracellular | 2.3.1.16, 2.3.1.9 | VVA1043 or VVA1210 | -
Tetradecanoyl-CoA:(acceptor) 2,3-oxidoreductase | H(+) + myristoyl-CoA(4-) + FAD <-> H(+) + FADH2 + trans-tetradec-2-enoyl-CoA | intracellular | 1.3.3.6, 1.3.8.7, 1.3.8.8, 1.3.8.9, 1.3.99.-, 1.3.99.13, 1.3.99.3 | VV2519 | -
Lauroyl-CoA:(acceptor) 2,3-oxidoreductase | H(+) + lauroyl-CoA(4-) + FAD <-> H(+) + FADH2 + trans-dodec-2-enoyl-CoA(4-) | intracellular | 1.3.3.6, 1.3.8.7, 1.3.8.8, 1.3.99.-, 1.3.99.13, 1.3.99.3 | VV2519 | -
Octanoyl-CoA:oxygen 2-oxidoreductase | H(+) + octanoyl-CoA(4-) + FAD <-> H(+) + FADH2 + trans-oct-2-enoyl-CoA | intracellular | 1.3.3.6, 1.3.8.7, 1.3.8.8, 1.3.99.-, 1.3.99.13, 1.3.99.3 | VV2519 | -
Hexanoyl-CoA:(acceptor) 2,3-oxidoreductase | H(+) + FADH2 + trans-hex-2-enoyl-CoA <-> H(+) + hexanoyl-CoA + FAD | intracellular | 1.3.3.6, 1.3.8.1, 1.3.8.7, 1.3.8.8, 1.3.99.-, 1.3.99.13, 1.3.99.2, 1.3.99.3 | VV2519 | -
Butanoyl-CoA:oxygen 2-oxidoreductase | H(+) + crotonoyl-CoA(4-) + FADH2 <-> H(+) + butanoyl-CoA + FAD | intracellular | 1.3.3.6, 1.3.8.1, 1.3.8.7, 1.3.99.-, 1.3.99.2, 1.3.99.3 | VV2519 | -
cis,cis-3,6-Dodecadienoyl-CoA delta3-cis-delta2-trans-isomerase | trans,cis-Lauro-2,6-dienoyl-CoA <-> cis,cis-3,6-Dodecadienoyl-CoA | intracellular | 5.3.3.8 | VV0029 or VV2440 | -
Palmitate:CoA ligase (AMP-forming) | diphosphate(3-) + AMP + palmitoyl-CoA <-> palmitate + CoA + ATP | intracellular | 6.2.1.12, 6.2.1.3 | VV0494 or VV1053 | -

Subsystem: Fatty acid degradation